# De Novo Triacylglycerol Biosynthesis TG(10:0/a-15:0/22:0) (SMP0031961, PW032860)

Organism: Homo sapiens
Category: Metabolite Pathway / Metabolic

## Reactions
1. NADH + Dihydroxyacetone phosphate + Hydrogen Ion => NAD + Glycerol 3-phosphate; catalyst: Glycerol-3-phosphate dehydrogenase [NAD(+)], cytoplasmic (GPD1)
2. Decanoyl-CoA + Glycerol 3-phosphate => Coenzyme A + LPA(10:0/0:0); catalyst: Glycerol-3-phosphate acyltransferase 1, mitochondrial (GPAM)
3. Anteisopentadecanoyl-CoA + LPA(10:0/0:0) => Coenzyme A + PA(10:0/a-15:0); catalyst: 1-acyl-sn-glycerol-3-phosphate acyltransferase alpha (AGPAT1)
4. Water + PA(10:0/a-15:0) => DG(10:0/a-15:0/0:0) + Phosphate; catalyst: Phosphatidate phosphatase LPIN1 (LPIN1)
5. DG(10:0/a-15:0/0:0) + Docosanoyl-CoA => Coenzyme A + TG(10:0/a-15:0/22:0); catalyst: Diacylglycerol O-acyltransferase 1 (DGAT1)

## Linked pathways
Glycolysis via Dihydroxyacetone phosphate

## Proteins
Glycerol-3-phosphate acyltransferase 1, mitochondrial (GPAM, Q9HCL2); Glycerol-3-phosphate dehydrogenase [NAD(+)], cytoplasmic (GPD1, P21695); 1-acyl-sn-glycerol-3-phosphate acyltransferase alpha (AGPAT1, Q99943); Diacylglycerol O-acyltransferase 1 (DGAT1, O75907); Phosphatidate phosphatase LPIN1 (LPIN1, Q14693)

## Metabolites
Anteisopentadecanoyl-CoA; Coenzyme A; DG(10:0/a-15:0/0:0); Decanoyl-CoA; Dihydroxyacetone phosphate; Docosanoyl-CoA; Glycerol 3-phosphate; Hydrogen Ion; LPA(10:0/0:0); NAD; NADH; PA(10:0/a-15:0); Phosphate; TG(10:0/a-15:0/22:0); Water

## Description
A triglyceride (TG, triacylglycerol, TAG, or triacylglyceride) is an ester derived from glycerol and three fatty acids. Triglycerides are the main constituents of body fat in humans and other animals, as well as vegetable fat. They are also present in the blood to enable the bidirectional transference of adipose fat and blood glucose from the liver, and are a major component of human skin oils. (Wikipedia) De novo biosynthesis of triglycerides is also known as the phosphatidic acid pathway, and it is mainly associated with the liver and adipose tissue. All membrane-localized enzymes are coloured dark green in the image. First, dihydroxyacetone phosphate (or glycerone phosphate) from glycolysis is used by the cytosolic enzyme glycerol-3-phosphate dehydrogenase [NAD(+)] to synthesize sn-glycerol 3-phosphate. Second, the mitochondrial outer membrane enzyme glycerol-3-phosphate acyltransferase esterifies an acyl-group to the sn-1 position of sn-glycerol 3-phosphate to form 1-acyl-sn-glycerol 3-phosphate (lysophosphatidic acid or LPA). The next three steps are localized to the endoplasmic reticulum membrane. The enzyme 1-acyl-sn-glycerol-3-phosphate acyltransferase converts LPA into phosphatidic acid (1,2-diacyl-sn-glycerol 3-phosphate) by esterifying an acyl-group to the sn-2 position of the glycerol backbone. Next, magnesium-dependent phosphatidate phosphatase catalyzes the conversion of phosphatidic acid into diacylglycerol. Last, the enzyme diacylglycerol O-acyltransferase synthesizes triacylglycerol from diacylglycerol and a fatty acyl-CoA.

## References
PMID 18238778, PMID 21873652, PMID 16214399, PMID 8944226, PMID 24549054, PMID 7772607, PMID 14702039, PMID 17974005